Butanoate metabolism - Salmonella enterica subsp. enterica serovar Typhimurium 798
KEGG pathway sef00650
Organism: Salmonella enterica subsp. enterica serovar Typhimurium 798 (Prokaryotes > Bacteria > Enterobacteria > Salmonella)
The steps and any description are KEGG's general ones. This genome's genes are matched to them by orthology.
Class: Metabolism > Carbohydrate metabolism

## GABA (gamma-Aminobutyrate) shunt (module M00027, partly present)
1. L-Glutamate => 4-Aminobutanoate. Reaction R00261. No gene is listed for this step.
2. 4-Aminobutanoate <=> Succinate semialdehyde. 4-Aminobutanoate + 2-Oxoglutarate <=> Succinate semialdehyde + L-Glutamate (R01648, EC 2.6.1.19). Catalysed by 4-aminobutyrate aminotransferase / (S)-3-amino-2-methylpropionate transaminase / 5-aminovalerate transaminase: gabT (UMN798_3031).
3. Succinate semialdehyde => Succinate. Succinate semialdehyde + NAD+ + H2O <=> Succinate + NADH + H+ (R00713, EC 1.2.1.16, 1.2.1.24). Catalysed by succinate-semialdehyde dehydrogenase / glutarate-semialdehyde dehydrogenase: gabD (UMN798_3030), UMN798_4894; succinate-semialdehyde dehydrogenase: UMN798_1593. Alternatively: Succinate semialdehyde + NADP+ + H2O <=> Succinate + NADPH + H+ (R00714, EC 1.2.1.16, 1.2.1.79). Catalysed by succinate-semialdehyde dehydrogenase / glutarate-semialdehyde dehydrogenase: gabD, UMN798_4894; succinate-semialdehyde dehydrogenase: UMN798_1593.

## Further reactions
Acetyl-CoA <=> Acetoacetyl-CoA. 2 Acetyl-CoA <=> CoA + Acetoacetyl-CoA (R00238, EC 2.3.1.9). Catalysed by acetyl-CoA C-acetyltransferase: UMN798_3282.
Acetoacetyl-CoA <=> Acetoacetate. Acetoacetyl-CoA + Acetate <=> Acetoacetate + Acetyl-CoA (R01359, EC 2.8.3.8). Catalysed by acetate CoA-transferase: UMN798_1414.
Succinate <=> Fumarate. Quinone + Succinate <=> Hydroquinone + Fumarate (R02164, EC 1.3.5.1). Catalysed by succinate dehydrogenase flavoprotein subunit: sdhA (UMN798_0793); succinate dehydrogenase iron-sulfur subunit: sdhB (UMN798_0794); succinate dehydrogenase cytochrome b subunit: sdhC (UMN798_0791); succinate dehydrogenase membrane anchor subunit: sdhD (UMN798_0792); succinate dehydrogenase flavoprotein subunit: frdA (UMN798_4705); succinate dehydrogenase iron-sulfur subunit: frdB (UMN798_4704); succinate dehydrogenase subunit C: frdC (UMN798_4703); succinate dehydrogenase subunit D: frdD (UMN798_4702).
Pyruvate => Acetyl-CoA. Acetyl-CoA + Formate <=> CoA + Pyruvate (R00212, EC 2.3.1.54). Catalysed by formate C-acetyltransferase: pflB (UMN798_1010), tdcE (UMN798_3525).
Pyruvate => (S)-2-Acetolactate. (S)-2-Acetolactate + CO2 <=> 2 Pyruvate (R00226, EC 2.2.1.6). Catalysed by acetolactate synthase I/II/III large subunit: ilvI (UMN798_0128), ilvB (UMN798_4126), ilvG (UMN798_4238); acetolactate synthase I/III small subunit: ilvH (UMN798_0129), ilvN (UMN798_4125); acetolactate synthase II small subunit: ilvM (UMN798_4239).
Pyruvate => Acetyl-CoA. 2 Reduced ferredoxin + Acetyl-CoA + CO2 + 2 H+ <=> 2 Oxidized ferredoxin + Pyruvate + CoA (R01196, EC 1.2.7.1). Catalysed by pyruvate-ferredoxin/flavodoxin oxidoreductase: UMN798_1731.
Butanal => Butanoyl-CoA. Butanal + CoA + NAD+ <=> Butanoyl-CoA + NADH + H+ (R01172, EC 1.2.1.10). Catalysed by acetaldehyde dehydrogenase / alcohol dehydrogenase: adh (UMN798_1841).
Butanoyl-CoA <=> Butanoic acid. Butanoyl-CoA + Acetate <=> Butanoic acid + Acetyl-CoA (R01179, EC 2.8.3.8). Catalysed by acetate CoA-transferase: UMN798_1414.
Crotonoyl-CoA <=> (S)-3-Hydroxybutanoyl-CoA. (S)-3-Hydroxybutanoyl-CoA <=> Crotonoyl-CoA + H2O (R03026, EC 4.2.1.17). Catalysed by 3-hydroxyacyl-CoA dehydrogenase / enoyl-CoA hydratase / 3-hydroxybutyryl-CoA epimerase: UMN798_2576; 3-hydroxyacyl-CoA dehydrogenase / enoyl-CoA hydratase / 3-hydroxybutyryl-CoA epimerase / enoyl-CoA isomerase: fadB (UMN798_4321).
(S)-3-Hydroxybutanoyl-CoA <=> Acetoacetyl-CoA. (S)-3-Hydroxybutanoyl-CoA + NAD+ <=> Acetoacetyl-CoA + NADH + H+ (R01975, EC 1.1.1.35). Catalysed by 3-hydroxyacyl-CoA dehydrogenase / enoyl-CoA hydratase / 3-hydroxybutyryl-CoA epimerase: UMN798_2576; 3-hydroxyacyl-CoA dehydrogenase / enoyl-CoA hydratase / 3-hydroxybutyryl-CoA epimerase / enoyl-CoA isomerase: fadB.
(S)-3-Hydroxybutanoyl-CoA <=> (R)-3-Hydroxybutanoyl-CoA (R03276, EC 5.1.2.3). Catalysed by 3-hydroxyacyl-CoA dehydrogenase / enoyl-CoA hydratase / 3-hydroxybutyryl-CoA epimerase: UMN798_2576; 3-hydroxyacyl-CoA dehydrogenase / enoyl-CoA hydratase / 3-hydroxybutyryl-CoA epimerase / enoyl-CoA isomerase: fadB.
4-Hydroxybutanoic acid <=> Succinate semialdehyde. 4-Hydroxybutanoic acid + NAD+ <=> Succinate semialdehyde + NADH + H+ (R01644, EC 1.1.1.61). Catalysed by 4-hydroxybutyrate dehydrogenase / sulfolactaldehyde 3-reductase: yihU (UMN798_4360).
Glutaconyl-1-CoA => Crotonoyl-CoA. Glutaconyl-1-CoA <=> Crotonoyl-CoA + CO2 (R03028, EC 1.3.8.6, 7.2.4.5). Catalysed by carboxybiotin decarboxylase: oadB2 (UMN798_0061), oadB2 (UMN798_0833), oadB2 (UMN798_3643).

## Compounds on the reference map, across all species
Pyruvate; Acetyl-CoA; L-Glutamate; 2-Oxoglutarate; Succinate; Succinyl-CoA; Fumarate; Methanol; Butanoyl-CoA; Acetoacetate; Acetone; Succinate semialdehyde; Butanoic acid; Acetoacetyl-CoA; 4-Aminobutanoate; (S)-3-Hydroxy-3-methylglutaryl-CoA; (R)-Malate; Diacetyl; (R)-Acetoin; Crotonoyl-CoA; 4-Hydroxybutanoic acid; (R)-3-Hydroxybutanoate; (S)-3-Hydroxybutanoyl-CoA; Maleic acid; Butanal; (S)-Acetoin; Propan-2-ol; Vinylacetyl-CoA; Glutaconyl-1-CoA; Butanoylphosphate; 2-Hydroxyglutarate; (R,R)-Butane-2,3-diol; (S,S)-Butane-2,3-diol; 2-Hydroxyglutaryl-CoA; (R)-3-Hydroxybutanoyl-CoA; (R)-3-((R)-3-Hydroxybutanoyloxy)butanoate; (S)-2-Acetolactate; 1-Butanol; Poly-beta-hydroxybutyrate; 3-Butynoate; 3-Butyn-1-al; 3-Butyn-1-ol; 4-Hydroxybutyryl-CoA; Methyl acetate; meso-2,3-Butanediol; Propane; Butane

## Related pathways
Glycolysis / Gluconeogenesis; Citrate cycle (TCA cycle); Alanine, aspartate and glutamate metabolism; Arginine and proline metabolism; Pyruvate metabolism; Vitamin B6 metabolism
